Pathway: Metabolic pathways - Oryza sativa japonica (Japanese rice) (part 1 of 14)
KEGG pathway osa01100
Organism: Oryza sativa japonica (Japanese rice) (Eukaryotes > Plants > Monocots > Grass family)
Derived from the reference map by orthology, which does not show that the pathway is active here.
Class: Pathway map

[Fatty acid biosynthesis, elongation (module M00083, complete in this genome)]
Step 1: Acetyl-[acyl-carrier protein] + Malonyl-[acyl-carrier protein] <=> Acetoacetyl-[acp]. Acetyl-[acyl-carrier protein] + Malonyl-[acyl-carrier protein] <=> Acetoacetyl-[acp] + CO2 + Acyl-carrier protein (R04355, EC 2.3.1.179). Catalysed by 3-oxoacyl-[acyl-carrier-protein] synthase II: 107280428, 4328619, 4335962, 4340392, 4343906.
Step 2: Acetoacetyl-[acp] <=> (3R)-3-Hydroxybutanoyl-[acyl-carrier protein]. (3R)-3-Hydroxybutanoyl-[acyl-carrier protein] + NADP+ <=> Acetoacetyl-[acp] + NADPH + H+ (R04533, EC 1.1.1.100). Catalysed by 3-oxoacyl-[acyl-carrier protein] reductase: 4329424, 4334104, 4335609, 4340334, 4342507, 4343598, 4348791, 4351870, 9270991.
Step 3: (3R)-3-Hydroxybutanoyl-[acyl-carrier protein] <=> But-2-enoyl-[acyl-carrier protein]. (3R)-3-Hydroxybutanoyl-[acyl-carrier protein] <=> But-2-enoyl-[acyl-carrier protein] + H2O (R04428, EC 4.2.1.59). Catalysed by 3-hydroxyacyl-[acyl-carrier-protein] dehydratase: 4338898, 4344973.
Step 4: But-2-enoyl-[acyl-carrier protein] <=> Butyryl-[acp]. Butyryl-[acp] + NAD+ <=> But-2-enoyl-[acyl-carrier protein] + NADH + H+ (R04429, EC 1.3.1.9). Catalysed by enoyl-[acyl-carrier protein] reductase I: ENR (4345286), ENR (4346596). Alternatively: Butyryl-[acp] + NADP+ <=> But-2-enoyl-[acyl-carrier protein] + NADPH + H+ (R04430, EC 1.3.1.10, 1.3.1.-). Catalysed by enoyl-[acyl-carrier protein] reductase I: ENR; mitochondrial enoyl-[acyl-carrier protein] reductase / trans-2-enoyl-CoA reductase: 4351241, 9272332.
Step 5: Butyryl-[acp] + Malonyl-[acyl-carrier protein] <=> 3-Oxohexanoyl-[acp]. Butyryl-[acp] + Malonyl-[acyl-carrier protein] <=> 3-Oxohexanoyl-[acp] + CO2 + Acyl-carrier protein (R04952, EC 2.3.1.179). Catalysed by 3-oxoacyl-[acyl-carrier-protein] synthase II: 107280428, 4328619, 4335962, 4340392, 4343906.
Step 6: 3-Oxohexanoyl-[acp] <=> (3R)-3-Hydroxyhexanoyl-[acyl-carrier protein]. (3R)-3-Hydroxyhexanoyl-[acyl-carrier protein] + NADP+ <=> 3-Oxohexanoyl-[acp] + NADPH + H+ (R04953, EC 1.1.1.100). Catalysed by 3-oxoacyl-[acyl-carrier protein] reductase: 4329424, 4334104, 4335609, 4340334, 4342507, 4343598, 4348791, 4351870, 9270991.
Step 7: (3R)-3-Hydroxyhexanoyl-[acyl-carrier protein] <=> trans-Hex-2-enoyl-[acp]. (3R)-3-Hydroxyhexanoyl-[acyl-carrier protein] <=> trans-Hex-2-enoyl-[acp] + H2O (R04954, EC 4.2.1.59). Catalysed by 3-hydroxyacyl-[acyl-carrier-protein] dehydratase: 4338898, 4344973.
Step 8: trans-Hex-2-enoyl-[acp] <=> Hexanoyl-[acp]. Hexanoyl-[acp] + NAD+ <=> trans-Hex-2-enoyl-[acp] + NADH + H+ (R04955, EC 1.3.1.9). Catalysed by enoyl-[acyl-carrier protein] reductase I: ENR. Alternatively: Hexanoyl-[acp] + NADP+ <=> trans-Hex-2-enoyl-[acp] + NADPH + H+ (R04956, EC 1.3.1.10, 1.3.1.-). Catalysed by enoyl-[acyl-carrier protein] reductase I: ENR; mitochondrial enoyl-[acyl-carrier protein] reductase / trans-2-enoyl-CoA reductase: 4351241, 9272332.
Step 9: Hexanoyl-[acp] + Malonyl-[acyl-carrier protein] <=> 3-Oxooctanoyl-[acp]. Hexanoyl-[acp] + Malonyl-[acyl-carrier protein] <=> 3-Oxooctanoyl-[acp] + CO2 + Acyl-carrier protein (R04957, EC 2.3.1.179). Catalysed by 3-oxoacyl-[acyl-carrier-protein] synthase II: 107280428, 4328619, 4335962, 4340392, 4343906.
Step 10: 3-Oxooctanoyl-[acp] <=> (3R)-3-Hydroxyoctanoyl-[acyl-carrier protein]. (3R)-3-Hydroxyoctanoyl-[acyl-carrier protein] + NADP+ <=> 3-Oxooctanoyl-[acp] + NADPH + H+ (R04536, EC 1.1.1.100). Catalysed by 3-oxoacyl-[acyl-carrier protein] reductase: 4329424, 4334104, 4335609, 4340334, 4342507, 4343598, 4348791, 4351870, 9270991.
Step 11: (3R)-3-Hydroxyoctanoyl-[acyl-carrier protein] <=> trans-Oct-2-enoyl-[acp]. (3R)-3-Hydroxyoctanoyl-[acyl-carrier protein] <=> trans-Oct-2-enoyl-[acp] + H2O (R04537, EC 4.2.1.59). Catalysed by 3-hydroxyacyl-[acyl-carrier-protein] dehydratase: 4338898, 4344973.
Step 12: trans-Oct-2-enoyl-[acp] <=> Octanoyl-[acp]. Octanoyl-[acp] + NAD+ <=> trans-Oct-2-enoyl-[acp] + NADH + H+ (R04958, EC 1.3.1.9). Catalysed by enoyl-[acyl-carrier protein] reductase I: ENR. Alternatively: Octanoyl-[acp] + NADP+ <=> trans-Oct-2-enoyl-[acp] + NADPH + H+ (R04959, EC 1.3.1.10, 1.3.1.-). Catalysed by enoyl-[acyl-carrier protein] reductase I: ENR; mitochondrial enoyl-[acyl-carrier protein] reductase / trans-2-enoyl-CoA reductase: 4351241, 9272332.
Step 13: Octanoyl-[acp] + Malonyl-[acyl-carrier protein] <=> 3-Oxodecanoyl-[acp]. Octanoyl-[acp] + Malonyl-[acyl-carrier protein] <=> 3-Oxodecanoyl-[acp] + CO2 + Acyl-carrier protein (R04960, EC 2.3.1.179). Catalysed by 3-oxoacyl-[acyl-carrier-protein] synthase II: 107280428, 4328619, 4335962, 4340392, 4343906.
Step 14: 3-Oxodecanoyl-[acp] <=> (3R)-3-Hydroxydecanoyl-[acyl-carrier protein]. (3R)-3-Hydroxydecanoyl-[acyl-carrier protein] + NADP+ <=> 3-Oxodecanoyl-[acp] + NADPH (R04534, EC 1.1.1.100). Catalysed by 3-oxoacyl-[acyl-carrier protein] reductase: 4329424, 4334104, 4335609, 4340334, 4342507, 4343598, 4348791, 4351870, 9270991.
Step 15: (3R)-3-Hydroxydecanoyl-[acyl-carrier protein] <=> trans-Dec-2-enoyl-[acp]. (3R)-3-Hydroxydecanoyl-[acyl-carrier protein] <=> trans-Dec-2-enoyl-[acp] + H2O (R04535, EC 4.2.1.59). Catalysed by 3-hydroxyacyl-[acyl-carrier-protein] dehydratase: 4338898, 4344973.
Step 16: trans-Dec-2-enoyl-[acp] <=> Decanoyl-[acp]. Decanoyl-[acp] + NAD+ <=> trans-Dec-2-enoyl-[acp] + NADH + H+ (R04961, EC 1.3.1.9). Catalysed by enoyl-[acyl-carrier protein] reductase I: ENR. Alternatively: Decanoyl-[acp] + NADP+ <=> trans-Dec-2-enoyl-[acp] + NADPH + H+ (R04962, EC 1.3.1.10, 1.3.1.-). Catalysed by enoyl-[acyl-carrier protein] reductase I: ENR; mitochondrial enoyl-[acyl-carrier protein] reductase / trans-2-enoyl-CoA reductase: 4351241, 9272332.
Step 17: Decanoyl-[acp] + Malonyl-[acyl-carrier protein] <=> 3-Oxododecanoyl-[acp]. Decanoyl-[acp] + Malonyl-[acyl-carrier protein] <=> 3-Oxododecanoyl-[acp] + CO2 + Acyl-carrier protein (R04963, EC 2.3.1.179). Catalysed by 3-oxoacyl-[acyl-carrier-protein] synthase II: 107280428, 4328619, 4335962, 4340392, 4343906.
Step 18: 3-Oxododecanoyl-[acp] <=> (3R)-3-Hydroxydodecanoyl-[acyl-carrier protein]. (3R)-3-Hydroxydodecanoyl-[acyl-carrier protein] + NADP+ <=> 3-Oxododecanoyl-[acp] + NADPH + H+ (R04964, EC 1.1.1.100). Catalysed by 3-oxoacyl-[acyl-carrier protein] reductase: 4329424, 4334104, 4335609, 4340334, 4342507, 4343598, 4348791, 4351870, 9270991.
Step 19: (3R)-3-Hydroxydodecanoyl-[acyl-carrier protein] <=> trans-Dodec-2-enoyl-[acp]. (3R)-3-Hydroxydodecanoyl-[acyl-carrier protein] <=> trans-Dodec-2-enoyl-[acp] + H2O (R04965, EC 4.2.1.59). Catalysed by 3-hydroxyacyl-[acyl-carrier-protein] dehydratase: 4338898, 4344973.
Step 20: trans-Dodec-2-enoyl-[acp] <=> Dodecanoyl-[acyl-carrier protein]. Dodecanoyl-[acyl-carrier protein] + NAD+ <=> trans-Dodec-2-enoyl-[acp] + NADH + H+ (R04724, EC 1.3.1.9). Catalysed by enoyl-[acyl-carrier protein] reductase I: ENR. Alternatively: Dodecanoyl-[acyl-carrier protein] + NADP+ <=> trans-Dodec-2-enoyl-[acp] + NADPH + H+ (R04725, EC 1.3.1.10, 1.3.1.-). Catalysed by enoyl-[acyl-carrier protein] reductase I: ENR; mitochondrial enoyl-[acyl-carrier protein] reductase / trans-2-enoyl-CoA reductase: 4351241, 9272332.
Step 21: Dodecanoyl-[acyl-carrier protein] + Malonyl-[acyl-carrier protein] <=> 3-Oxotetradecanoyl-[acp]. Dodecanoyl-[acyl-carrier protein] + Malonyl-[acyl-carrier protein] <=> 3-Oxotetradecanoyl-[acp] + CO2 + Acyl-carrier protein (R04726, EC 2.3.1.179). Catalysed by 3-oxoacyl-[acyl-carrier-protein] synthase II: 107280428, 4328619, 4335962, 4340392, 4343906.
Step 22: 3-Oxotetradecanoyl-[acp] <=> (3R)-3-Hydroxytetradecanoyl-[acyl-carrier protein]. (3R)-3-Hydroxytetradecanoyl-[acyl-carrier protein] + NADP+ <=> 3-Oxotetradecanoyl-[acp] + NADPH + H+ (R04566, EC 1.1.1.100). Catalysed by 3-oxoacyl-[acyl-carrier protein] reductase: 4329424, 4334104, 4335609, 4340334, 4342507, 4343598, 4348791, 4351870, 9270991.
Step 23: (3R)-3-Hydroxytetradecanoyl-[acyl-carrier protein] <=> trans-Tetradec-2-enoyl-[acp]. (3R)-3-Hydroxytetradecanoyl-[acyl-carrier protein] <=> trans-Tetradec-2-enoyl-[acp] + H2O (R04568, EC 4.2.1.59). Catalysed by 3-hydroxyacyl-[acyl-carrier-protein] dehydratase: 4338898, 4344973.
Step 24: trans-Tetradec-2-enoyl-[acp] <=> Tetradecanoyl-[acp]. Tetradecanoyl-[acp] + NAD+ <=> trans-Tetradec-2-enoyl-[acp] + NADH + H+ (R04966, EC 1.3.1.9). Catalysed by enoyl-[acyl-carrier protein] reductase I: ENR. Alternatively: Tetradecanoyl-[acp] + NADP+ <=> trans-Tetradec-2-enoyl-[acp] + NADPH + H+ (R04967, EC 1.3.1.10, 1.3.1.-). Catalysed by enoyl-[acyl-carrier protein] reductase I: ENR; mitochondrial enoyl-[acyl-carrier protein] reductase / trans-2-enoyl-CoA reductase: 4351241, 9272332.
Step 25: Tetradecanoyl-[acp] + Malonyl-[acyl-carrier protein] <=> 3-Oxohexadecanoyl-[acp]. Tetradecanoyl-[acp] + Malonyl-[acyl-carrier protein] <=> 3-Oxohexadecanoyl-[acp] + CO2 + Acyl-carrier protein (R04968, EC 2.3.1.179). Catalysed by 3-oxoacyl-[acyl-carrier-protein] synthase II: 107280428, 4328619, 4335962, 4340392, 4343906.
Step 26: 3-Oxohexadecanoyl-[acp] <=> (3R)-3-Hydroxypalmitoyl-[acyl-carrier protein]. (3R)-3-Hydroxypalmitoyl-[acyl-carrier protein] + NADP+ <=> 3-Oxohexadecanoyl-[acp] + NADPH + H+ (R04543, EC 1.1.1.100). Catalysed by 3-oxoacyl-[acyl-carrier protein] reductase: 4329424, 4334104, 4335609, 4340334, 4342507, 4343598, 4348791, 4351870, 9270991.
Step 27: (3R)-3-Hydroxypalmitoyl-[acyl-carrier protein] <=> trans-Hexadec-2-enoyl-[acp]. (3R)-3-Hydroxypalmitoyl-[acyl-carrier protein] <=> trans-Hexadec-2-enoyl-[acp] + H2O (R04544, EC 4.2.1.59). Catalysed by 3-hydroxyacyl-[acyl-carrier-protein] dehydratase: 4338898, 4344973.
Step 28: trans-Hexadec-2-enoyl-[acp] <=> Hexadecanoyl-[acp]. Hexadecanoyl-[acp] + NAD+ <=> trans-Hexadec-2-enoyl-[acp] + NADH + H+ (R04969, EC 1.3.1.9). Catalysed by enoyl-[acyl-carrier protein] reductase I: ENR. Alternatively: Hexadecanoyl-[acp] + NADP+ <=> trans-Hexadec-2-enoyl-[acp] + NADPH + H+ (R04970, EC 1.3.1.10, 1.3.1.-). Catalysed by enoyl-[acyl-carrier protein] reductase I: ENR; mitochondrial enoyl-[acyl-carrier protein] reductase / trans-2-enoyl-CoA reductase: 4351241, 9272332.

[beta-Oxidation (module M00087, complete in this genome)]
Step 1: Palmitoyl-CoA <=> trans-Hexadec-2-enoyl-CoA. Palmitoyl-CoA + FAD <=> trans-Hexadec-2-enoyl-CoA + FADH2 (R01279, EC 1.3.3.6, 1.3.8.7). Catalysed by acyl-CoA oxidase: 4324062, 4337904, 4339846, 4340972, 4340976, 4340986, 4350881; acyl-CoA dehydrogenase: 4344267.
Step 2: trans-Hexadec-2-enoyl-CoA <=> (S)-3-Hydroxyhexadecanoyl-CoA. (S)-3-Hydroxyhexadecanoyl-CoA <=> trans-Hexadec-2-enoyl-CoA + H2O (R04738, EC 4.2.1.17). Catalysed by enoyl-CoA hydratase: 4332628; enoyl-CoA hydratase/3-hydroxyacyl-CoA dehydrogenase: 4326503, MFP (4328997), 4337848, 4338541.
Step 3: (S)-3-Hydroxyhexadecanoyl-CoA <=> 3-Oxopalmitoyl-CoA. (S)-3-Hydroxyhexadecanoyl-CoA + NAD+ <=> 3-Oxopalmitoyl-CoA + NADH + H+ (R04737, EC 1.1.1.211, 1.1.1.35). Catalysed by enoyl-CoA hydratase/3-hydroxyacyl-CoA dehydrogenase: 4326503, MFP, 4337848, 4338541.
Step 4: 3-Oxopalmitoyl-CoA <=> Tetradecanoyl-CoA + Acetyl-CoA. Tetradecanoyl-CoA + Acetyl-CoA <=> CoA + 3-Oxopalmitoyl-CoA (R03991, EC 2.3.1.16). Catalysed by acetyl-CoA acyltransferase 1: 4331150, 4348804.
Step 5: Tetradecanoyl-CoA <=> trans-Tetradec-2-enoyl-CoA. Tetradecanoyl-CoA + FAD <=> trans-Tetradec-2-enoyl-CoA + FADH2 (R03990, EC 1.3.3.6, 1.3.8.7). Catalysed by acyl-CoA oxidase: 4324062, 4337904, 4339846, 4340972, 4340976, 4340986, 4350881; acyl-CoA dehydrogenase: 4344267.
Step 6: trans-Tetradec-2-enoyl-CoA <=> (S)-3-Hydroxytetradecanoyl-CoA. (S)-3-Hydroxytetradecanoyl-CoA <=> trans-Tetradec-2-enoyl-CoA + H2O (R04740, EC 4.2.1.17). Catalysed by enoyl-CoA hydratase: 4332628; enoyl-CoA hydratase/3-hydroxyacyl-CoA dehydrogenase: 4326503, MFP, 4337848, 4338541.
Step 7: (S)-3-Hydroxytetradecanoyl-CoA <=> 3-Oxotetradecanoyl-CoA. (S)-3-Hydroxytetradecanoyl-CoA + NAD+ <=> 3-Oxotetradecanoyl-CoA + NADH (R04739, EC 1.1.1.211, 1.1.1.35). Catalysed by enoyl-CoA hydratase/3-hydroxyacyl-CoA dehydrogenase: 4326503, MFP, 4337848, 4338541.
Step 8: 3-Oxotetradecanoyl-CoA <=> Lauroyl-CoA + Acetyl-CoA. Lauroyl-CoA + Acetyl-CoA <=> CoA + 3-Oxotetradecanoyl-CoA (R03858, EC 2.3.1.16). Catalysed by acetyl-CoA acyltransferase 1: 4331150, 4348804.
Step 9: Lauroyl-CoA <=> 2-trans-Dodecenoyl-CoA. Lauroyl-CoA + FAD <=> 2-trans-Dodecenoyl-CoA + FADH2 (R03857, EC 1.3.3.6, 1.3.8.7). Catalysed by acyl-CoA oxidase: 4324062, 4337904, 4339846, 4340972, 4340976, 4340986, 4350881; acyl-CoA dehydrogenase: 4344267.
Step 10: 2-trans-Dodecenoyl-CoA <=> (S)-3-Hydroxydodecanoyl-CoA. (S)-3-Hydroxydodecanoyl-CoA <=> 2-trans-Dodecenoyl-CoA + H2O (R04170, EC 4.2.1.17). Catalysed by enoyl-CoA hydratase: 4332628; enoyl-CoA hydratase/3-hydroxyacyl-CoA dehydrogenase: 4326503, MFP, 4337848, 4338541.
Step 11: (S)-3-Hydroxydodecanoyl-CoA <=> 3-Oxododecanoyl-CoA. (S)-3-Hydroxydodecanoyl-CoA + NAD+ <=> 3-Oxododecanoyl-CoA + NADH + H+ (R04741, EC 1.1.1.211, 1.1.1.35). Catalysed by enoyl-CoA hydratase/3-hydroxyacyl-CoA dehydrogenase: 4326503, MFP, 4337848, 4338541.
Step 12: 3-Oxododecanoyl-CoA <=> Decanoyl-CoA + Acetyl-CoA. Decanoyl-CoA + Acetyl-CoA <=> CoA + 3-Oxododecanoyl-CoA (R04742, EC 2.3.1.16). Catalysed by acetyl-CoA acyltransferase 1: 4331150, 4348804.
Step 13: Decanoyl-CoA <=> trans-Dec-2-enoyl-CoA. Decanoyl-CoA + FAD <=> trans-Dec-2-enoyl-CoA + FADH2 (R04754, EC 1.3.3.6, 1.3.8.7). Catalysed by acyl-CoA oxidase: 4324062, 4337904, 4339846, 4340972, 4340976, 4340986, 4350881; acyl-CoA dehydrogenase: 4344267.
Step 14: trans-Dec-2-enoyl-CoA <=> (S)-Hydroxydecanoyl-CoA. (S)-Hydroxydecanoyl-CoA <=> trans-Dec-2-enoyl-CoA + H2O (R04744, EC 4.2.1.17). Catalysed by enoyl-CoA hydratase: 4332628; enoyl-CoA hydratase/3-hydroxyacyl-CoA dehydrogenase: 4326503, MFP, 4337848, 4338541.
Step 15: (S)-Hydroxydecanoyl-CoA <=> 3-Oxodecanoyl-CoA. (S)-Hydroxydecanoyl-CoA + NAD+ <=> 3-Oxodecanoyl-CoA + NADH + H+ (R04743, EC 1.1.1.211, 1.1.1.35). Catalysed by enoyl-CoA hydratase/3-hydroxyacyl-CoA dehydrogenase: 4326503, MFP, 4337848, 4338541.
Step 16: 3-Oxodecanoyl-CoA <=> Octanoyl-CoA + Acetyl-CoA. Octanoyl-CoA + Acetyl-CoA <=> CoA + 3-Oxodecanoyl-CoA (R03778, EC 2.3.1.16). Catalysed by acetyl-CoA acyltransferase 1: 4331150, 4348804.
Step 17: Octanoyl-CoA <=> trans-Oct-2-enoyl-CoA. Octanoyl-CoA + FAD <=> trans-Oct-2-enoyl-CoA + FADH2 (R03777, EC 1.3.3.6, 1.3.8.7). Catalysed by acyl-CoA oxidase: 4324062, 4337904, 4339846, 4340972, 4340976, 4340986, 4350881; acyl-CoA dehydrogenase: 4344267.
Step 18: trans-Oct-2-enoyl-CoA <=> (S)-3-Hydroxyoctanoyl-CoA. (S)-3-Hydroxyoctanoyl-CoA <=> trans-Oct-2-enoyl-CoA + H2O (R04746, EC 4.2.1.17). Catalysed by enoyl-CoA hydratase: 4332628; enoyl-CoA hydratase/3-hydroxyacyl-CoA dehydrogenase: 4326503, MFP, 4337848, 4338541.
Step 19: (S)-3-Hydroxyoctanoyl-CoA <=> 3-Oxooctanoyl-CoA. (S)-3-Hydroxyoctanoyl-CoA + NAD+ <=> 3-Oxooctanoyl-CoA + NADH + H+ (R04745, EC 1.1.1.211, 1.1.1.35). Catalysed by enoyl-CoA hydratase/3-hydroxyacyl-CoA dehydrogenase: 4326503, MFP, 4337848, 4338541.
Step 20: 3-Oxooctanoyl-CoA <=> Hexanoyl-CoA + Acetyl-CoA. Hexanoyl-CoA + Acetyl-CoA <=> CoA + 3-Oxooctanoyl-CoA (R04747, EC 2.3.1.16). Catalysed by acetyl-CoA acyltransferase 1: 4331150, 4348804.
Step 21: Hexanoyl-CoA <=> trans-Hex-2-enoyl-CoA. Hexanoyl-CoA + FAD <=> trans-Hex-2-enoyl-CoA + FADH2 (R04751, EC 1.3.3.6, 1.3.8.7). Catalysed by acyl-CoA oxidase: 4324062, 4337904, 4339846, 4340972, 4340976, 4340986, 4350881; acyl-CoA dehydrogenase: 4344267.
Step 22: trans-Hex-2-enoyl-CoA <=> (S)-Hydroxyhexanoyl-CoA. (S)-Hydroxyhexanoyl-CoA <=> trans-Hex-2-enoyl-CoA + H2O (R04749, EC 4.2.1.17). Catalysed by enoyl-CoA hydratase: 4332628; enoyl-CoA hydratase/3-hydroxyacyl-CoA dehydrogenase: 4326503, MFP, 4337848, 4338541.
Step 23: (S)-Hydroxyhexanoyl-CoA <=> 3-Oxohexanoyl-CoA. (S)-Hydroxyhexanoyl-CoA + NAD+ <=> 3-Oxohexanoyl-CoA + NADH + H+ (R04748, EC 1.1.1.211, 1.1.1.35). Catalysed by enoyl-CoA hydratase/3-hydroxyacyl-CoA dehydrogenase: 4326503, MFP, 4337848, 4338541.
Step 24: 3-Oxohexanoyl-CoA <=> Butanoyl-CoA + Acetyl-CoA. Acetyl-CoA + Butanoyl-CoA <=> CoA + 3-Oxohexanoyl-CoA (R01177, EC 2.3.1.16, 2.3.1.9). Catalysed by acetyl-CoA C-acetyltransferase: 4326136, 4346520; acetyl-CoA acyltransferase 1: 4331150, 4348804.
Step 25: Butanoyl-CoA <=> Crotonoyl-CoA. Butanoyl-CoA + FAD <=> FADH2 + Crotonoyl-CoA (R01175, EC 1.3.3.6, 1.3.8.7). Catalysed by acyl-CoA oxidase: 4324062, 4337904, 4339846, 4340972, 4340976, 4340986, 4350881; acyl-CoA dehydrogenase: 4344267.
Step 26: Crotonoyl-CoA <=> (S)-3-Hydroxybutanoyl-CoA. (S)-3-Hydroxybutanoyl-CoA <=> Crotonoyl-CoA + H2O (R03026, EC 4.2.1.17). Catalysed by enoyl-CoA hydratase: 4332628; enoyl-CoA hydratase/3-hydroxyacyl-CoA dehydrogenase: 4326503, MFP, 4337848, 4338541.
Step 27: (S)-3-Hydroxybutanoyl-CoA <=> Acetoacetyl-CoA. (S)-3-Hydroxybutanoyl-CoA + NAD+ <=> Acetoacetyl-CoA + NADH + H+ (R01975, EC 1.1.1.35). Catalysed by enoyl-CoA hydratase/3-hydroxyacyl-CoA dehydrogenase: 4326503, MFP, 4337848, 4338541.
Step 28: Acetoacetyl-CoA <=> Acetyl-CoA. 2 Acetyl-CoA <=> CoA + Acetoacetyl-CoA (R00238, EC 2.3.1.16, 2.3.1.9). Catalysed by acetyl-CoA C-acetyltransferase: 4326136, 4346520; acetyl-CoA acyltransferase 1: 4331150, 4348804.

[Phytosterol biosynthesis, squalene 2,3-epoxide => campesterol/sitosterol (module M00917, complete in this genome)]
Step 1: (S)-2,3-Epoxysqualene <=> Cycloartenol (R03200, EC 5.4.99.8). Catalysed by cycloartenol synthase: 4328254, 4328256.
Step 2: Cycloartenol <=> 24-Methylidenecycloartanol. Cycloartenol + S-Adenosyl-L-methionine <=> 24-Methylidenecycloartanol + S-Adenosyl-L-homocysteine (R07481, EC 2.1.1.41). Catalysed by sterol 24-C-methyltransferase: Smt1-1 (4342690), 9269350.
Step 3: 24-Methylidenecycloartanol <=> 3beta-Hydroxy-4beta,14alpha-dimethyl-9beta,19-cyclo-5alpha-ergost-24(24(1))-en-4alpha-carboxylate. 24-Methylidenecycloartanol + 6 Ferrocytochrome b5 + 3 Oxygen + 6 H+ <=> 3beta-Hydroxy-4beta,14alpha-dimethyl-9beta,19-cyclo-5alpha-ergost-24(24(1))-en-4alpha-carboxylate + 6 Ferricytochrome b5 + 4 H2O (R12377, EC 1.14.18.10). Catalysed by plant 4,4-dimethylsterol C-4alpha-methyl-monooxygenase: 4331338, 4349278.
Step 4: 3beta-Hydroxy-4beta,14alpha-dimethyl-9beta,19-cyclo-5alpha-ergost-24(24(1))-en-4alpha-carboxylate <=> Cycloeucalenone. 3beta-Hydroxy-4beta,14alpha-dimethyl-9beta,19-cyclo-5alpha-ergost-24(24(1))-en-4alpha-carboxylate + NAD+ <=> Cycloeucalenone + NADH + CO2 + H+ (R12371, EC 1.1.1.418). Catalysed by plant 3beta-hydroxysteroid-4alpha-carboxylate 3-dehydrogenase: 4333070, 4333071, 4347580.
Step 5: Cycloeucalenone <=> Cycloeucalenol. Reaction R12399. No gene is listed for this step.
Step 6: Cycloeucalenol <=> Obtusifoliol (R03775, EC 5.5.1.9). Catalysed by cycloeucalenol cycloisomerase: 9270960.
Step 7: Obtusifoliol <=> 4alpha-Methyl-5alpha-ergosta-8,14,24(28)-trien-3beta-ol. Obtusifoliol + 3 [Reduced NADPH---hemoprotein reductase] + 3 Oxygen <=> 4alpha-Methyl-5alpha-ergosta-8,14,24(28)-trien-3beta-ol + Formate + 3 [Oxidized NADPH---hemoprotein reductase] + 4 H2O (R05731, EC 1.14.14.154). Catalysed by sterol 14alpha-demethylase: 107275589, 107275872, 112939725, 4328054, 4329175, 4338097, 4338803, 4350614, 9269876.
Step 8: 4alpha-Methyl-5alpha-ergosta-8,14,24(28)-trien-3beta-ol <=> 4alpha-Methylfecosterol. 4alpha-Methyl-5alpha-ergosta-8,14,24(28)-trien-3beta-ol + NADPH + H+ <=> 4alpha-Methylfecosterol + NADP+ (R07483, EC 1.3.1.70). Catalysed by Delta14-sterol reductase: 9268311, 9270556.
Step 9: 4alpha-Methylfecosterol <=> 24-Methylenelophenol (R07484, EC 5.3.3.5). Catalysed by cholestenol Delta-isomerase: P0436E04.5 (4326449).
Step 10: 24-Methylenelophenol <=> 24-Ethylidenelophenol. S-Adenosyl-L-methionine + 24-Methylenelophenol <=> S-Adenosyl-L-homocysteine + 24-Ethylidenelophenol (R05776, EC 2.1.1.143). Catalysed by 24-methylenesterol C-methyltransferase: arsM1 (4331540).
Step 11: 24-Ethylidenelophenol <=> 4alpha-Carboxy-stigmasta-7,24(24(1))-dien-3beta-ol. 24-Ethylidenelophenol + 6 Ferrocytochrome b5 + 3 Oxygen + 6 H+ <=> 4alpha-Carboxy-stigmasta-7,24(24(1))-dien-3beta-ol + 6 Ferricytochrome b5 + 4 H2O (R12379, EC 1.14.18.11). Catalysed by plant 4alpha-monomethylsterol monooxygenase: 4342171, 4351226.
Step 12: 4alpha-Carboxy-stigmasta-7,24(24(1))-dien-3beta-ol <=> Avenastenone. 4alpha-Carboxy-stigmasta-7,24(24(1))-dien-3beta-ol + NAD+ <=> Avenastenone + NADH + CO2 + H+ (R12376, EC 1.1.1.418). Catalysed by plant 3beta-hydroxysteroid-4alpha-carboxylate 3-dehydrogenase: 4333070, 4333071, 4347580.
Step 13: Avenastenone <=> Delta7-Avenasterol. Reaction R12401. No gene is listed for this step.
Step 14: Delta7-Avenasterol <=> 5-Dehydroavenasterol. Delta7-Avenasterol + 2 Ferrocytochrome b5 + Oxygen + 2 H+ <=> 5-Dehydroavenasterol + 2 Ferricytochrome b5 + 2 H2O (R07486, EC 1.14.19.20). Catalysed by Delta7-sterol 5-desaturase: 4325687.
Step 15: 5-Dehydroavenasterol <=> Isofucosterol (R07487, EC 1.3.1.21). Catalysed by 7-dehydrocholesterol reductase: 4329318.
Step 16: Isofucosterol <=> beta-Sitosterol. Isofucosterol + NADPH + H+ <=> beta-Sitosterol + NADP+ (R07488, EC 1.3.1.-). Catalysed by Delta24-sterol reductase: 4348555.
Step 17: From the product of step 9: 24-Methylenelophenol <=> 3beta-Hydroxyergosta-7,24(24(1))-dien-4alpha-carboxylate. 24-Methylenelophenol + 6 Ferrocytochrome b5 + 3 Oxygen + 6 H+ <=> 3beta-Hydroxyergosta-7,24(24(1))-dien-4alpha-carboxylate + 6 Ferricytochrome b5 + 4 H2O (R12378, EC 1.14.18.11). Catalysed by plant 4alpha-monomethylsterol monooxygenase: 4342171, 4351226.
Step 18: 3beta-Hydroxyergosta-7,24(24(1))-dien-4alpha-carboxylate <=> Episterone. 3beta-Hydroxyergosta-7,24(24(1))-dien-4alpha-carboxylate + NAD+ <=> Episterone + NADH + CO2 + H+ (R12375, EC 1.1.1.418). Catalysed by plant 3beta-hydroxysteroid-4alpha-carboxylate 3-dehydrogenase: 4333070, 4333071, 4347580.
Step 19: Episterone <=> Episterol. Reaction R12400. No gene is listed for this step.
Step 20: Episterol <=> 5-Dehydroepisterol. Episterol + 2 Ferrocytochrome b5 + Oxygen + 2 H+ <=> 5-Dehydroepisterol + 2 Ferricytochrome b5 + 2 H2O (R07491, EC 1.14.19.20). Catalysed by Delta7-sterol 5-desaturase: 4325687.
Step 21: 5-Dehydroepisterol <=> 24-Methylenecholesterol (R07492, EC 1.3.1.21). Catalysed by 7-dehydrocholesterol reductase: 4329318.
Step 22: 24-Methylenecholesterol <=> Campesterol. 24-Methylenecholesterol + NADPH + H+ <=> Campesterol + NADP+ (R07493, EC 1.3.1.-). Catalysed by Delta24-sterol reductase: 4348555.

[Jasmonic acid biosynthesis (module M00113, complete in this genome)]
Step 1: (9Z,12Z,15Z)-Octadecatrienoic acid <=> 13(S)-HPOT. (9Z,12Z,15Z)-Octadecatrienoic acid + Oxygen <=> 13(S)-HPOT (R07869, EC 1.13.11.12). Catalysed by lipoxygenase: 4328603, LOX2 (4331824), 4338358, CM-LOX1 (4345993), CM-LOX2 (4345994), 4352505, 4352509, 9267158.
Step 2: 13(S)-HPOT <=> (9Z,15Z)-(13S)-12,13-Epoxyoctadeca-9,11,15-trienoic acid. 13(S)-HPOT <=> (9Z,15Z)-(13S)-12,13-Epoxyoctadeca-9,11,15-trienoic acid + H2O (R07863, EC 4.2.1.92). Catalysed by hydroperoxide dehydratase: AOS3 (4328742), AOS4 (4328743), AOS (4332121), AOS (4334233).
Step 3: (9Z,15Z)-(13S)-12,13-Epoxyoctadeca-9,11,15-trienoic acid <=> (9S,13S,15Z)-12-Oxophyto-10,15-dienoate (R03402, EC 5.3.99.6). Catalysed by allene oxide cyclase: aoc (4333201).
Step 4: (9S,13S,15Z)-12-Oxophyto-10,15-dienoate <=> (9S,13S,15Z)-12-Oxo-10,11-dihydrophyto-15-enoate. (9S,13S,15Z)-12-Oxo-10,11-dihydrophyto-15-enoate + NADP+ <=> (9S,13S,15Z)-12-Oxophyto-10,15-dienoate + NADPH + H+ (R03401, EC 1.3.1.42). Catalysed by 12-oxophytodienoic acid reductase: OPR12 (107279821), 107279822, opdA (112936094), 136356083, 136356384, OPR7 (4329684), OPR4 (4340484), OPR-1 (4340485), OPR10 (4340486), OPR3 (4340487), opdA (4340490), OG1 (4345762), 9269485.
Step 5: (9S,13S,15Z)-12-Oxo-10,11-dihydrophyto-15-enoate <=> OPC8-CoA. ATP + (9S,13S,15Z)-12-Oxo-10,11-dihydrophyto-15-enoate + CoA <=> AMP + Diphosphate + OPC8-CoA (R07887, EC 6.2.1.-). Catalysed by OPC-8:0 CoA ligase 1: 107276326, 4CLL4 (4331515).
Step 6: OPC8-CoA <=> trans-2-Enoyl-OPC8-CoA. OPC8-CoA + FAD <=> trans-2-Enoyl-OPC8-CoA + FADH2 (R07888, EC 1.3.3.6). Catalysed by acyl-CoA oxidase: 4324062, 4337904, 4339846, 4340972, 4340976, 4340986, 4350881.
Step 7: trans-2-Enoyl-OPC8-CoA => 3-Oxo-OPC8-CoA. 3-Hydroxy-OPC8-CoA <=> trans-2-Enoyl-OPC8-CoA + H2O (R07889, EC 4.2.1.17). Catalysed by enoyl-CoA hydratase/3-hydroxyacyl-CoA dehydrogenase: 4326503, MFP, 4337848, 4338541. Alternatively: 3-Hydroxy-OPC8-CoA + NAD+ <=> 3-Oxo-OPC8-CoA + NADH + H+ (R07890, EC 1.1.1.211, 1.1.1.35). Catalysed by enoyl-CoA hydratase/3-hydroxyacyl-CoA dehydrogenase: 4326503, MFP, 4337848, 4338541.
Step 8: 3-Oxo-OPC8-CoA <=> OPC6-CoA. OPC6-CoA + Acetyl-CoA <=> CoA + 3-Oxo-OPC8-CoA (R07891, EC 2.3.1.16). Catalysed by acetyl-CoA acyltransferase 1: 4331150, 4348804.
Step 9: OPC6-CoA <=> trans-2-Enoyl-OPC6-CoA. OPC6-CoA + FAD <=> trans-2-Enoyl-OPC6-CoA + FADH2 (R07892, EC 1.3.3.6). Catalysed by acyl-CoA oxidase: 4324062, 4337904, 4339846, 4340972, 4340976, 4340986, 4350881.
Step 10: trans-2-Enoyl-OPC6-CoA => 3-Oxo-OPC6-CoA. 3-Hydroxy-OPC6-CoA <=> trans-2-Enoyl-OPC6-CoA + H2O (R07893, EC 4.2.1.17). Catalysed by enoyl-CoA hydratase/3-hydroxyacyl-CoA dehydrogenase: 4326503, MFP, 4337848, 4338541. Alternatively: 3-Hydroxy-OPC6-CoA + NAD+ <=> 3-Oxo-OPC6-CoA + NADH + H+ (R07894, EC 1.1.1.211, 1.1.1.35). Catalysed by enoyl-CoA hydratase/3-hydroxyacyl-CoA dehydrogenase: 4326503, MFP, 4337848, 4338541.
Step 11: 3-Oxo-OPC6-CoA <=> OPC4-CoA. OPC4-CoA + Acetyl-CoA <=> CoA + 3-Oxo-OPC6-CoA (R07895, EC 2.3.1.16). Catalysed by acetyl-CoA acyltransferase 1: 4331150, 4348804.
Step 12: OPC4-CoA <=> trans-2-Enoyl-OPC4-CoA. OPC4-CoA + FAD <=> trans-2-Enoyl-OPC4-CoA + FADH2 (R07896, EC 1.3.3.6). Catalysed by acyl-CoA oxidase: 4324062, 4337904, 4339846, 4340972, 4340976, 4340986, 4350881.
Step 13: trans-2-Enoyl-OPC4-CoA => 3-Oxo-OPC4-CoA. 3-Hydroxy-OPC4-CoA <=> trans-2-Enoyl-OPC4-CoA + H2O (R07897, EC 4.2.1.17). Catalysed by enoyl-CoA hydratase/3-hydroxyacyl-CoA dehydrogenase: 4326503, MFP, 4337848, 4338541. Alternatively: 3-Hydroxy-OPC4-CoA + NAD+ <=> 3-Oxo-OPC4-CoA + NADH + H+ (R07898, EC 1.1.1.211, 1.1.1.35). Catalysed by enoyl-CoA hydratase/3-hydroxyacyl-CoA dehydrogenase: 4326503, MFP, 4337848, 4338541.
Step 14: 3-Oxo-OPC4-CoA <=> (+)-7-Isojasmonic acid CoA. (+)-7-Isojasmonic acid CoA + Acetyl-CoA <=> CoA + 3-Oxo-OPC4-CoA (R07899, EC 2.3.1.16). Catalysed by acetyl-CoA acyltransferase 1: 4331150, 4348804.
Step 15: (+)-7-Isojasmonic acid CoA <=> (+)-7-Isojasmonic acid. Reaction R07902. No gene is listed for this step.

[N-glycan precursor biosynthesis (module M00055, complete in this genome)]
Step 1: Dolichyl phosphate <=> N-Acetyl-D-glucosaminyldiphosphodolichol. UDP-N-acetyl-alpha-D-glucosamine + Dolichyl phosphate <=> UMP + N-Acetyl-D-glucosaminyldiphosphodolichol (R05969, EC 2.7.8.15). Catalysed by UDP-N-acetylglucosamine--dolichyl-phosphate N-acetylglucosaminephosphotransferase: 4344180.
